One subsystem of 1196163.3 (emmamglass/PATHGENN), a genome-scale metabolic model of Listeria monocytogenes serotype 1/2b str. 10-0810: 27 reactions and 31 genes.
The model file names no subsystems; reactions are grouped by the subsystem or pathway that their identifiers have in BiGG, VMH, KEGG or MetaCyc, so a group may be only a fragment of its pathway.
Identifiers like lmoj:LM220_15920 are KEGG genes, often of other species, which seem to stand in for this genome's matching genes.

reaction | equation | compartment | EC | gene rule | PMID
L-Cystine L-Cysteine-Lyase (Deaminating) | L-Cystine + H2O <=> Thiocysteine + NH3 + Pyruvate | cytosol | 4.4.1.1, 4.4.1.8 | lmoj:LM220_15920 or fia:NA23_01565 or lmw:LMOSLCC2755_2375 | -
Serine Acetyltransferase | Acetyl-CoA + L-Serine <=> CoA + O-Acetyl-L-serine | cytosol | 2.3.1.30 | lmo:lmo0238 or mpl:Mpal_1220 | -
Cysteine Synthase | H2S + O-Acetyl-L-serine => Acetate + L-Cysteine | cytosol | 2.5.1.47, 2.5.1.65 | lmf:LMOf2365_0234 | -
CGT | Mercaptopyruvate + L-Glutamate <=> L-Cysteine + 2-Oxoglutarate | cytosol | 2.6.1.1, 2.6.1.3 | lmf:LMOf2365_1926 or pfu:PF0522 | -
L-Cysteate:2-oxoglutarate aminotransferase | L-Cysteate + 2-Oxoglutarate <=> 3-Sulfopyruvate + L-Glutamate | cytosol | 2.6.1.1 | lmf:LMOf2365_1926 or pfu:PF0522 | -
3-Sulfino-L-Alanine:2-Oxoglutarate Aminotransferase | 3-Sulfinoalanine + 2-Oxoglutarate <=> 3-Sulfinopyruvate + L-Glutamate | cytosol | 2.6.1.1 | lmf:LMOf2365_1926 or pfu:PF0522 | -
2-keto-4-methylthiobutyrate transamination | 4-methylthio 2-oxobutyrate + L-Glutamate <=> 2-Oxoglutarate + L-Methionine | cytosol | 2.6.1.5, 2.6.1.57 | mdv:C5Q96_00430 or lmot:LMOSLCC2540_0300 | -
5-Methyltetrahydrofolate:L-homocysteine S-methyltransferase | Homocysteine + 5-Methyltetrahydrofolate <=> L-Methionine + Tetrahydrofolate | cytosol | 2.1.1.13 | sagr:SAIL_20510 or daa:AKL17_2636 | -
Methionine Adenosyltransferase | H2O + ATP + L-Methionine => Phosphate + PPi + S-Adenosyl-L-methionine + H+ | cytosol | 2.5.1.6 | lmf:LMOf2365_1688 | -
DNA (cytosine-5-)-methyltransferase | DNA cytosine + S-Adenosyl-L-methionine <=> DNA 5-methylcytosine + S-Adenosyl-homocysteine + H+ | cytosol | 2.1.1.37 | ank:AnaeK_3948 | -
S-Adenosyl-L-homocysteine homocysteinylribohydrolase | H2O + S-Adenosyl-homocysteine <=> S-Ribosylhomocysteine + Adenine | cytosol | 3.2.2.9 | lmc:Lm4b_01504 | -
5'-methylthioadenosine nucleosidase | 5-Methylthioadenosine + H2O <=> Adenine + 5-Methylthio-D-ribose | cytosol | 3.2.2.16, 3.2.2.9 | lmc:Lm4b_01504 | -
S-Methyl-5'-Thioadenosine:Phosphate S-Methyl-5-Thio-Alpha-D-Ribosyl-Transferase | methylthioribose-1-phosphate + Adenine => Phosphate + 5-Methylthioadenosine | cytosol | 2.4.2.28 | thef:E1B22_09150 | -
ATP:S5-methyl-5-thio-D-ribose 1-phosphotransferase | 5-Methylthio-D-ribose + ATP => methylthioribose-1-phosphate + ADP + H+ | cytosol | 2.7.1.100 | gmr:GmarT_34900 | -
S-(5-deoxy-D-ribos-5-yl)-L-homocysteine homocysteine-lyase[(4S)-4,5-dihydroxypentan-2,3-dione-forming] | S-Ribosylhomocysteine => N-(3-Oxododecanoyl)homoserine lactone + Homocysteine | cytosol | 4.4.1.21 | lmf:LMOf2365_1306 | -
5-Methyltetrahydropteroyltriglutamate---Homocysteine S-Methyltransferase | Homocysteine + 5-Methyltetrahydropteroyltri-L-glutamate => L-Methionine + Tetrahydropteroyltri-L-glutamate | cytosol | 2.1.1.14 | lmc:Lm4b_00861 or lmog:BN389_17090 | -
L-methionine:oxidized-thioredoxin S-oxidoreductase | H2O + L-Methionine + trdox <=> L-Methionine S-oxide + trdrd | cytosol | 1.8.4.13, 1.8.4.14 | lmf:LMOf2365_1617 | -
L-Cysteine Hydrogen-Sulfide-Lyase (Deaminating; Pyruvate-Forming) | H2O + L-Cysteine => Pyruvate + NH3 + H+ + H2S | cytosol | 4.1.99.1, 4.4.1.1, 4.4.1.28 | lmoj:LM220_15920 or fia:NA23_01565 or lmw:LMOSLCC2755_2375 | -
O-Acetyl-L-Homoserine:Hydrogen Sulfide S-(3-Amino-3-Carboxypropyl)Transferase | H2S + O-Acetyl-L-homoserine => Acetate + Homocysteine | cytosol | 2.5.1.49, 4.2.99.10 | lmf:LMOf2365_0624 or tpi:TREPR_0229 | -
O-Acetyl-L-Homoserine Succinate-Lyase (Adding Cysteine) | L-Cysteine + O-Acetyl-L-homoserine => Acetate + H+ + Cystathionine | cytosol | 2.5.1.48 | lmf:LMOf2365_1704 | -
O-Succinylhomoserine (Thiol)-Lyase | L-Cysteine + O-Succinyl-L-homoserine => Succinate + H+ + (2R)-2-azaniumyl-4-{[(2R)-2-azaniumyl-2-carboxylatoethyl]sulfanyl}butanoate | cytosol | 2.5.1.48, 4.2.99.9 | lmf:LMOf2365_1704 | -
Beta-cystathionase | (2R)-2-azaniumyl-4-{[(2R)-2-azaniumyl-2-carboxylatoethyl]sulfanyl}butanoate + H2O => NH3 + Pyruvate + Homocysteine | cytosol | 4.4.1.8 | lmoj:LM220_15920 or fia:NA23_01565 or lmw:LMOSLCC2755_2375 | -
3-Mercaptolactate:NAD+ oxidoreductase | 3-Mercaptolactate + NAD <=> NADH + H+ + Mercaptopyruvate | cytosol | 1.1.1.27 | lmo:lmo0210 or tvu:AB849_006125 or lmf:LMOf2365_1691 or lmf:LMOf2365_1553 | -
Homoserine O-Succinyltransferase | L-Homoserine + Succinyl-CoA => O-Succinyl-L-homoserine + CoA | cytosol | 2.3.1.46 | lmc:Lm4b_00620 | -
METBALT-RXN | H2O + O-Succinyl-L-homoserine => NH3 + Succinate + H+ + 2-Oxobutyrate | cytosol | 2.5.1.48, 4.3.1.- | lmf:LMOf2365_1704 | -
Acetyl-CoA:L-homoserine O-acetyltransferase | Acetyl-CoA + L-Homoserine => CoA + O-Acetyl-L-homoserine | cytosol | 2.3.1.31 | lmc:Lm4b_00620 | -
L-Serine hydro-lyase (deaminating) | L-Serine <=> Dehydroalanine + H2O | cytosol | 4.3.1.17 | lmn:LM5578_2015 or lmf:LMOf2365_1840 | -

Genes: lmf:LMOf2365_1926, pfu:PF0522, sagr:SAIL_20510, daa:AKL17_2636, lmf:LMOf2365_0624, tpi:TREPR_0229, lmoj:LM220_15920, fia:NA23_01565, lmw:LMOSLCC2755_2375, lmo:lmo0238, mpl:Mpal_1220, mdv:C5Q96_00430, lmot:LMOSLCC2540_0300, gmr:GmarT_34900, lmc:Lm4b_01504, lmo:lmo0210, tvu:AB849_006125, lmf:LMOf2365_1691, lmf:LMOf2365_1553, lmc:Lm4b_00620, ank:AnaeK_3948, lmf:LMOf2365_1688, lmf:LMOf2365_1306, lmf:LMOf2365_1704, lmc:Lm4b_00861, lmog:BN389_17090, thef:E1B22_09150, lmn:LM5578_2015, lmf:LMOf2365_1840, lmf:LMOf2365_1617, lmf:LMOf2365_0234

Subsystem: Cysteine and methionine metabolism